AGORA 1.03 Bacillus megaterium DSM319: Alanine and aspartate metabolism
Organism: Bacillus megaterium DSM319
12 reactions and 27 genes.

1. Alanine glyoxylate aminotransferase (irreversible), EC 2.6.1.44
   L-alanine + glyoxylate → Glycine + pyruvate  (cytosol)
   Genes: g.2568.peg.2075 and g.2568.peg.2075

2. Alanine dehydrogenase (EC 1.4.1.1)
   L-alanine + Water + Nicotinamide adenine dinucleotide ⇌ proton + Nicotinamide adenine dinucleotide - reduced + Ammonium + pyruvate  (cytosol)
   Genes: g.2568.peg.4421 or g.2568.peg.4033

3. Alanine Racemase, EC 5.1.1.1
   L-alanine ⇌ D-alanine  (cytosol)
   Genes: 592022.4.peg.186

4. D-alanine--D-alanine ligase (EC 6.3.2.4)
   2 D-alanine + ATP → ADP + D-Alanyl-D-alanine + proton + hydrogenphosphate  (cytosol)
   Genes: unknown gene

5. D-Amino acid dehydrogenase, EC 1.4.99.1
   D-alanine + Flavin adenine dinucleotide oxidized + Water → Flavin adenine dinucleotide reduced + Ammonium + pyruvate  (cytosol)
   Genes: g.2568.peg.1198

6. N-Acetyl-L-Aspartate Amidohydrolase, EC 3.5.1.14, 3.5.1.15
   N-acetyl-L-aspartate(2-) + Water → acetate + L-aspartate(1-)  (cytosol)
   Genes: g.2568.peg.1423

7. argininosuccinate synthase, reversible
   L-aspartate(1-) + ATP + L-citrulline ⇌ AMP + N(omega)-(L-Arginino)succinate + proton + Diphosphate  (cytosol)
   Genes: 592022.4.peg.4776

8. Argininosuccinate Lyase, EC 4.3.2.1
   N(omega)-(L-Arginino)succinate ⇌ L-argininium(1+) + Fumarate  (cytosol)
   Genes: 592022.4.peg.4775

9. Asparagine Synthase (Glutamine-Hydrolysing), EC 6.3.5.4
   L-aspartate(1-) + ATP + L-glutamine + Water → AMP + L-asparagine + L-glutamate(1-) + proton + Diphosphate  (cytosol)
   Genes: 592022.4.peg.1029 or 592022.4.peg.1030 or 592022.4.peg.565

10. L-Asparagine Amidohydrolase / Cyanoamino Acid Metabolism / Nitrogen Metabolism Ec:3.5.1.1 Ec:3.5.1.38
   L-asparagine + Water → L-aspartate(1-) + Ammonium  (cytosol)
   Genes: 592022.4.peg.3080 or 592022.4.peg.3715 or 592022.4.peg.4334

11. L-aspartase, EC 4.3.1.1
   L-aspartate(1-) → Fumarate + Ammonium  (cytosol)
   Genes: 592022.4.peg.2035 or 592022.4.peg.4119 or 592022.4.peg.4710

12. Aspartate Transaminase, EC 2.6.1.1
   2-Oxoglutarate + L-aspartate(1-) ⇌ L-glutamate(1-) + Oxaloacetate  (cytosol)
   Genes: 592022.4.peg.1305 or 592022.4.peg.1648 or 592022.4.peg.1649 or 592022.4.peg.2097 or 592022.4.peg.2361 or 592022.4.peg.2661 or 592022.4.peg.2984 or 592022.4.peg.3062 or 592022.4.peg.3687 or 592022.4.peg.4911